One subsystem of AGORA 1.03 Fusobacterium periodonticum 1_1_41FAA, a genome-scale metabolic model of Fusobacterium periodonticum 1_1_41FAA: 9 reactions and 8 genes.

reaction | equation | compartment | EC | gene rule | PMID
2 dehydropantoate 2 reductase | 2-Dehydropantoate + H+ + NADPH <-> NADP+ + (R)-Pantoate | cytosol | - | 469621.3.peg.193 | -
Pantothenate Kinase | ATP + (R)-Pantothenate -> D-4-Phosphopantothenate + ADP + H+ | cytosol | 2.7.1.33 | 469621.3.peg.1359 | -
Phosphopantothenate-Cysteine Ligase | D-4-Phosphopantothenate + ATP + L-cysteine -> N-((R)-4-Phosphopantothenoyl)-L-cysteine + AMP + H+ + Diphosphate | cytosol | 6.3.2, 6.3.2.5 | 469621.3.peg.347 | -
Phosphopantothenoylcysteine Decarboxylase | N-((R)-4-Phosphopantothenoyl)-L-cysteine + H+ -> CO2 + Pantetheine 4-phosphate | cytosol | 4.1.1.36 | 469621.3.peg.347 | -
Phosphopantetheine Adenylyltransferase (Ec 2.7.7.3) | ATP + H+ + Pantetheine 4-phosphate -> Dephospho-CoA + Diphosphate | cytosol | - | 469621.3.peg.324 and 469621.3.peg.325 | -
Dephospho Coenzyme A Kinase | ATP + Dephospho-CoA -> ADP + CoA + H+ | cytosol | 2.7.1.24 | 469621.3.peg.1317 | -
(R)-4-Phosphopantothenate:L-Cysteine Ligase Ec:6.3.2.5 | D-4-Phosphopantothenate + CTP + L-cysteine -> N-((R)-4-Phosphopantothenoyl)-L-cysteine + CMP + H+ + Diphosphate | cytosol | - | 469621.3.peg.347 | -
acyl-carrier protein synthase | apoprotein + CoA -> acyl carrier protein + H+ + adenosine 3,5-bismonophosphate(4-) | cytosol | 2.7.8.7 | 469621.3.peg.1279 | -
[acyl-carrier-protein] phosphodiesterase | acyl carrier protein + H2O -> apoprotein + H+ + Pantetheine 4-phosphate | cytosol | 3.1.4.14 | 469621.3.peg.632 | -

Subsystem: CoA synthesis